Glycerolipid metabolism in Arabidopsis thaliana (part 2 of 2)
Subsystem of Model Exported from COBRA Toolbox (emilpaulitz/PCM), a genome-scale metabolic model of Arabidopsis thaliana. It holds 187 reactions and 13 genes.
The model file names no subsystems; reactions are grouped by the subsystem or pathway that their identifiers have in BiGG, VMH, KEGG or MetaCyc, so a group may be only a fragment of its pathway.

101. galactolipid galactosyltransferase
   [GL0501] MGDG(18:1(9Z)/18:2(9Z,12Z)) [chloroplastMembrane] + [GL0501] MGDG(18:2(9Z,12Z)_18:3(9Z,12Z,15Z)) [chloroplastMembrane] + 0.033898 prot_Q93Y07 [chloroplast] -> [GL0501] DGDG(18:2(9Z,12Z)_18:3(9Z,12Z,15Z)) [chloroplastMembrane] + [GL0201] DG(18:1(9Z)_18:2(9Z,12Z)) [chloroplastMembrane]
   Genes: SFR2
   KEGG R04472

102. monogalactosyldiacylglycerol synthase
   UDP-alpha-D-galactose [chloroplast] + 4.57185 prot_O81770 [chloroplast] + [GL0201] DG(18:1(9Z)_18:2(9Z,12Z)) [chloroplastMembrane] -> H+ [chloroplast] + Uridine diphosphate [chloroplast] + [GL0501] MGDG(18:1(9Z)/18:2(9Z,12Z)) [chloroplastMembrane]
   Genes: MGD1
   KEGG R02691

103. galactolipid galactosyltransferase
   [GL0501] MGDG(18:1(9Z)/18:2(9Z,12Z)) [chloroplastMembrane] + [GL0501] MGDG(18:3(9Z,12Z,15Z)/18:3(9Z,12Z,15Z)) [chloroplastMembrane] + 0.033898 prot_Q93Y07 [chloroplast] -> [GL0501] DGDG(18:3(9Z,12Z,15Z)/18:3(9Z,12Z,15Z)) [chloroplastMembrane] + [GL0201] DG(18:1(9Z)_18:2(9Z,12Z)) [chloroplastMembrane]
   Genes: SFR2
   KEGG R04472

104. monogalactosyldiacylglycerol synthase
   UDP-alpha-D-galactose [chloroplast] + 4.11801 prot_O82730 [chloroplast] + [GL0201] DG(18:1(9Z)_18:2(9Z,12Z)) [chloroplastMembrane] -> H+ [chloroplast] + Uridine diphosphate [chloroplast] + [GL0501] MGDG(18:1(9Z)/18:2(9Z,12Z)) [chloroplastMembrane]
   Genes: MGD2
   KEGG R02691

105. galactolipid galactosyltransferase
   [GL0501] MGDG(18:1(9Z)/18:2(9Z,12Z)) [chloroplastMembrane] + [GL0501] MGDG(18:3(9Z,12Z,15Z)/16:2(7Z,10Z)), prokaryotic [chloroplastMembrane] + 0.033898 prot_Q93Y07 [chloroplast] -> [GL0501] DGDG(18:3(9Z,12Z,15Z)/16:2(7Z,10Z)), prokaryotic [chloroplastMembrane] + [GL0201] DG(18:1(9Z)_18:2(9Z,12Z)) [chloroplastMembrane]
   Genes: SFR2
   KEGG R04472

106. galactolipid galactosyltransferase
   [GL0501] MGDG(18:3(9Z,12Z,15Z)/16:3(7Z,10Z,13Z)), prokaryotic [chloroplastMembrane] + [GL0501] MGDG(18:1(9Z)/18:2(9Z,12Z)) [chloroplastMembrane] + 0.033898 prot_Q93Y07 [chloroplast] -> [GL0501] DGDG(18:3(9Z,12Z,15Z)/16:3(7Z,10Z,13Z)), prokaryotic [chloroplastMembrane] + [GL0201] DG(18:1(9Z)_18:2(9Z,12Z)) [chloroplastMembrane]
   Genes: SFR2
   KEGG R04472

107. galactolipid galactosyltransferase
   [GL0501] MGDG(18:1(9Z)/18:2(9Z,12Z)) [chloroplastMembrane] + [GL0501] MGDG(18:2(9Z,12Z)_18:3(9Z,12Z,15Z)) [chloroplastMembrane] + 0.033898 prot_Q93Y07 [chloroplast] -> [GL0501] DGDG(18:1(9Z)_18:2(9Z,12Z)) [chloroplastMembrane] + [GL0201] DG(18:2(9Z,12Z)_18:3(9Z,12Z,15Z)) [chloroplastMembrane]
   Genes: SFR2
   KEGG R04472

108. galactolipid galactosyltransferase
   [GL0501] MGDG(18:1(9Z)/18:2(9Z,12Z)) [chloroplastMembrane] + [GL0501] MGDG(18:3(9Z,12Z,15Z)/18:3(9Z,12Z,15Z)) [chloroplastMembrane] + 0.033898 prot_Q93Y07 [chloroplast] -> [GL0501] DGDG(18:1(9Z)_18:2(9Z,12Z)) [chloroplastMembrane] + [GL0201] DG(18:3(9Z,12Z,15Z)/18:3(9Z,12Z,15Z)) [chloroplastMembrane]
   Genes: SFR2
   KEGG R04472

109. phosphatic acid phosphatase
   H2O [chloroplast] + 0.0287845 prot_Q9ZU49 [chloroplast] + [GP1001] PA(18:1(9Z)_18:2(9Z,12Z)) [chloroplastMembrane] -> Orthophosphate [chloroplast] + [GL0201] DG(18:1(9Z)_18:2(9Z,12Z)) [chloroplastMembrane]
   Genes: PAP1
   KEGG R02239

110. phosphatic acid phosphatase
   H2O [chloroplast] + 0.0240074 prot_F4J220 [chloroplast] + [GP1001] PA(18:1(9Z)_18:2(9Z,12Z)) [chloroplastMembrane] -> Orthophosphate [chloroplast] + [GL0201] DG(18:1(9Z)_18:2(9Z,12Z)) [chloroplastMembrane]
   Genes: LPPepsilon1
   KEGG R02239

111. phosphatic acid phosphatase
   H2O [chloroplast] + 0.0202087 prot_Q6NLA5 [chloroplast] + [GP1001] PA(18:1(9Z)_18:2(9Z,12Z)) [chloroplastMembrane] -> Orthophosphate [chloroplast] + [GL0201] DG(18:1(9Z)_18:2(9Z,12Z)) [chloroplastMembrane]
   Genes: LPPgamma
   KEGG R02239

112. phosphatic acid phosphatase
   H2O [chloroplast] + 0.0247411 prot_Q6NQL6 [chloroplast] + [GP1001] PA(18:1(9Z)_18:2(9Z,12Z)) [chloroplastMembrane] -> Orthophosphate [chloroplast] + [GL0201] DG(18:1(9Z)_18:2(9Z,12Z)) [chloroplastMembrane]
   Genes: LPPepsilon2
   KEGG R02239

113. galactolipid galactosyltransferase
   [GL0501] MGDG(16:1(7Z)/16:1(7Z)) [chloroplastMembrane] + [GL0501] MGDG(18:3(9Z,12Z,15Z)/18:3(9Z,12Z,15Z)) [chloroplastMembrane] + 0.033898 prot_Q93Y07 [chloroplast] -> [GL0501] DGDG(18:3(9Z,12Z,15Z)/18:3(9Z,12Z,15Z)) [chloroplastMembrane] + [GL0201] DG(16:1(7Z)/16:1(7Z)) [chloroplastMembrane]
   Genes: SFR2
   KEGG R04472

114. galactolipid galactosyltransferase
   [GL0501] MGDG(16:1(7Z)/16:1(7Z)) [chloroplastMembrane] + [GL0501] MGDG(18:3(9Z,12Z,15Z)/16:2(7Z,10Z)), prokaryotic [chloroplastMembrane] + 0.033898 prot_Q93Y07 [chloroplast] -> [GL0501] DGDG(18:3(9Z,12Z,15Z)/16:2(7Z,10Z)), prokaryotic [chloroplastMembrane] + [GL0201] DG(16:1(7Z)/16:1(7Z)) [chloroplastMembrane]
   Genes: SFR2
   KEGG R04472

115. galactolipid galactosyltransferase
   [GL0501] MGDG(18:3(9Z,12Z,15Z)/16:3(7Z,10Z,13Z)), prokaryotic [chloroplastMembrane] + [GL0501] MGDG(16:1(7Z)/16:1(7Z)) [chloroplastMembrane] + 0.033898 prot_Q93Y07 [chloroplast] -> [GL0501] DGDG(18:3(9Z,12Z,15Z)/16:3(7Z,10Z,13Z)), prokaryotic [chloroplastMembrane] + [GL0201] DG(16:1(7Z)/16:1(7Z)) [chloroplastMembrane]
   Genes: SFR2
   KEGG R04472

116. galactolipid galactosyltransferase
   [GL0501] MGDG(16:1(7Z)/16:1(7Z)) [chloroplastMembrane] + [GL0501] MGDG(18:2(9Z,12Z)_18:3(9Z,12Z,15Z)) [chloroplastMembrane] + 0.033898 prot_Q93Y07 [chloroplast] -> [GL0501] DGDG(16:1(7Z)/16:1(7Z)) [chloroplastMembrane] + [GL0201] DG(18:2(9Z,12Z)_18:3(9Z,12Z,15Z)) [chloroplastMembrane]
   Genes: SFR2
   KEGG R04472

117. galactolipid galactosyltransferase
   [GL0501] MGDG(16:1(7Z)/16:1(7Z)) [chloroplastMembrane] + [GL0501] MGDG(18:3(9Z,12Z,15Z)/18:3(9Z,12Z,15Z)) [chloroplastMembrane] + 0.033898 prot_Q93Y07 [chloroplast] -> [GL0501] DGDG(16:1(7Z)/16:1(7Z)) [chloroplastMembrane] + [GL0201] DG(18:3(9Z,12Z,15Z)/18:3(9Z,12Z,15Z)) [chloroplastMembrane]
   Genes: SFR2
   KEGG R04472

118. galactolipid galactosyltransferase
   [GL0501] MGDG(16:1(7Z)/16:2(7Z,10Z)) [chloroplastMembrane] + [GL0501] MGDG(18:2(9Z,12Z)_18:3(9Z,12Z,15Z)) [chloroplastMembrane] + 0.033898 prot_Q93Y07 [chloroplast] -> [GL0501] DGDG(18:2(9Z,12Z)_18:3(9Z,12Z,15Z)) [chloroplastMembrane] + [GL0201] DG(16:1(7Z)_16:2(7Z,10Z)) [chloroplastMembrane]
   Genes: SFR2
   KEGG R04472

119. galactolipid galactosyltransferase
   [GL0501] MGDG(16:1(7Z)/16:2(7Z,10Z)) [chloroplastMembrane] + [GL0501] MGDG(18:3(9Z,12Z,15Z)/18:3(9Z,12Z,15Z)) [chloroplastMembrane] + 0.033898 prot_Q93Y07 [chloroplast] -> [GL0501] DGDG(18:3(9Z,12Z,15Z)/18:3(9Z,12Z,15Z)) [chloroplastMembrane] + [GL0201] DG(16:1(7Z)_16:2(7Z,10Z)) [chloroplastMembrane]
   Genes: SFR2
   KEGG R04472

120. galactolipid galactosyltransferase
   [GL0501] MGDG(16:1(7Z)/16:2(7Z,10Z)) [chloroplastMembrane] + [GL0501] MGDG(18:3(9Z,12Z,15Z)/16:2(7Z,10Z)), prokaryotic [chloroplastMembrane] + 0.033898 prot_Q93Y07 [chloroplast] -> [GL0501] DGDG(18:3(9Z,12Z,15Z)/16:2(7Z,10Z)), prokaryotic [chloroplastMembrane] + [GL0201] DG(16:1(7Z)_16:2(7Z,10Z)) [chloroplastMembrane]
   Genes: SFR2
   KEGG R04472

121. galactolipid galactosyltransferase
   [GL0501] MGDG(18:3(9Z,12Z,15Z)/16:3(7Z,10Z,13Z)), prokaryotic [chloroplastMembrane] + [GL0501] MGDG(16:1(7Z)/16:2(7Z,10Z)) [chloroplastMembrane] + 0.033898 prot_Q93Y07 [chloroplast] -> [GL0501] DGDG(18:3(9Z,12Z,15Z)/16:3(7Z,10Z,13Z)), prokaryotic [chloroplastMembrane] + [GL0201] DG(16:1(7Z)_16:2(7Z,10Z)) [chloroplastMembrane]
   Genes: SFR2
   KEGG R04472

122. galactolipid galactosyltransferase
   [GL0501] MGDG(16:1(7Z)/16:2(7Z,10Z)) [chloroplastMembrane] + [GL0501] MGDG(18:2(9Z,12Z)_18:3(9Z,12Z,15Z)) [chloroplastMembrane] + 0.033898 prot_Q93Y07 [chloroplast] -> [GL0501] DGDG(16:1(7Z)_16:2(7Z,10Z)) [chloroplastMembrane] + [GL0201] DG(18:2(9Z,12Z)_18:3(9Z,12Z,15Z)) [chloroplastMembrane]
   Genes: SFR2
   KEGG R04472

123. galactolipid galactosyltransferase
   [GL0501] MGDG(16:1(7Z)/16:2(7Z,10Z)) [chloroplastMembrane] + [GL0501] MGDG(18:3(9Z,12Z,15Z)/18:3(9Z,12Z,15Z)) [chloroplastMembrane] + 0.033898 prot_Q93Y07 [chloroplast] -> [GL0501] DGDG(16:1(7Z)_16:2(7Z,10Z)) [chloroplastMembrane] + [GL0201] DG(18:3(9Z,12Z,15Z)/18:3(9Z,12Z,15Z)) [chloroplastMembrane]
   Genes: SFR2
   KEGG R04472

124. galactolipid galactosyltransferase
   [GL0501] MGDG(16:2(7Z,10Z)/16:2(7Z,10Z)) [chloroplastMembrane] + [GL0501] MGDG(18:2(9Z,12Z)_18:3(9Z,12Z,15Z)) [chloroplastMembrane] + 0.033898 prot_Q93Y07 [chloroplast] -> [GL0501] DGDG(18:2(9Z,12Z)_18:3(9Z,12Z,15Z)) [chloroplastMembrane] + [GL0201] DG(16:2(7Z,10Z)/16:2(7Z,10Z)) [chloroplastMembrane]
   Genes: SFR2
   KEGG R04472

125. galactolipid galactosyltransferase
   [GL0501] MGDG(16:2(7Z,10Z)/16:2(7Z,10Z)) [chloroplastMembrane] + [GL0501] MGDG(18:3(9Z,12Z,15Z)/18:3(9Z,12Z,15Z)) [chloroplastMembrane] + 0.033898 prot_Q93Y07 [chloroplast] -> [GL0501] DGDG(18:3(9Z,12Z,15Z)/18:3(9Z,12Z,15Z)) [chloroplastMembrane] + [GL0201] DG(16:2(7Z,10Z)/16:2(7Z,10Z)) [chloroplastMembrane]
   Genes: SFR2
   KEGG R04472

126. galactolipid galactosyltransferase
   [GL0501] MGDG(16:2(7Z,10Z)/16:2(7Z,10Z)) [chloroplastMembrane] + [GL0501] MGDG(18:3(9Z,12Z,15Z)/16:2(7Z,10Z)), prokaryotic [chloroplastMembrane] + 0.033898 prot_Q93Y07 [chloroplast] -> [GL0501] DGDG(18:3(9Z,12Z,15Z)/16:2(7Z,10Z)), prokaryotic [chloroplastMembrane] + [GL0201] DG(16:2(7Z,10Z)/16:2(7Z,10Z)) [chloroplastMembrane]
   Genes: SFR2
   KEGG R04472

127. galactolipid galactosyltransferase
   [GL0501] MGDG(18:3(9Z,12Z,15Z)/16:3(7Z,10Z,13Z)), prokaryotic [chloroplastMembrane] + [GL0501] MGDG(16:2(7Z,10Z)/16:2(7Z,10Z)) [chloroplastMembrane] + 0.033898 prot_Q93Y07 [chloroplast] -> [GL0501] DGDG(18:3(9Z,12Z,15Z)/16:3(7Z,10Z,13Z)), prokaryotic [chloroplastMembrane] + [GL0201] DG(16:2(7Z,10Z)/16:2(7Z,10Z)) [chloroplastMembrane]
   Genes: SFR2
   KEGG R04472

128. galactolipid galactosyltransferase
   [GL0501] MGDG(16:2(7Z,10Z)/16:2(7Z,10Z)) [chloroplastMembrane] + [GL0501] MGDG(18:2(9Z,12Z)_18:3(9Z,12Z,15Z)) [chloroplastMembrane] + 0.033898 prot_Q93Y07 [chloroplast] -> [GL0501] DGDG(16:2(7Z,10Z)/16:2(7Z,10Z)) [chloroplastMembrane] + [GL0201] DG(18:2(9Z,12Z)_18:3(9Z,12Z,15Z)) [chloroplastMembrane]
   Genes: SFR2
   KEGG R04472

129. galactolipid galactosyltransferase
   [GL0501] MGDG(16:2(7Z,10Z)/16:2(7Z,10Z)) [chloroplastMembrane] + [GL0501] MGDG(18:3(9Z,12Z,15Z)/18:3(9Z,12Z,15Z)) [chloroplastMembrane] + 0.033898 prot_Q93Y07 [chloroplast] -> [GL0501] DGDG(16:2(7Z,10Z)/16:2(7Z,10Z)) [chloroplastMembrane] + [GL0201] DG(18:3(9Z,12Z,15Z)/18:3(9Z,12Z,15Z)) [chloroplastMembrane]
   Genes: SFR2
   KEGG R04472

130. galactolipid galactosyltransferase
   [GL0501] MGDG(16:2(7Z,10Z)/16:3(7Z,10Z,13Z)) [chloroplastMembrane] + [GL0501] MGDG(18:2(9Z,12Z)_18:3(9Z,12Z,15Z)) [chloroplastMembrane] + 0.033898 prot_Q93Y07 [chloroplast] -> [GL0501] DGDG(18:2(9Z,12Z)_18:3(9Z,12Z,15Z)) [chloroplastMembrane] + [GL0201] DG(16:2(7Z,10Z)/16:3(7Z,10Z,13Z)) [chloroplastMembrane]
   Genes: SFR2
   KEGG R04472

131. galactolipid galactosyltransferase
   [GL0501] MGDG(16:2(7Z,10Z)/16:3(7Z,10Z,13Z)) [chloroplastMembrane] + [GL0501] MGDG(18:3(9Z,12Z,15Z)/18:3(9Z,12Z,15Z)) [chloroplastMembrane] + 0.033898 prot_Q93Y07 [chloroplast] -> [GL0501] DGDG(18:3(9Z,12Z,15Z)/18:3(9Z,12Z,15Z)) [chloroplastMembrane] + [GL0201] DG(16:2(7Z,10Z)/16:3(7Z,10Z,13Z)) [chloroplastMembrane]
   Genes: SFR2
   KEGG R04472

132. galactolipid galactosyltransferase
   [GL0501] MGDG(16:2(7Z,10Z)/16:3(7Z,10Z,13Z)) [chloroplastMembrane] + [GL0501] MGDG(18:3(9Z,12Z,15Z)/16:2(7Z,10Z)), prokaryotic [chloroplastMembrane] + 0.033898 prot_Q93Y07 [chloroplast] -> [GL0501] DGDG(18:3(9Z,12Z,15Z)/16:2(7Z,10Z)), prokaryotic [chloroplastMembrane] + [GL0201] DG(16:2(7Z,10Z)/16:3(7Z,10Z,13Z)) [chloroplastMembrane]
   Genes: SFR2
   KEGG R04472

133. galactolipid galactosyltransferase
   [GL0501] MGDG(18:3(9Z,12Z,15Z)/16:3(7Z,10Z,13Z)), prokaryotic [chloroplastMembrane] + [GL0501] MGDG(16:2(7Z,10Z)/16:3(7Z,10Z,13Z)) [chloroplastMembrane] + 0.033898 prot_Q93Y07 [chloroplast] -> [GL0501] DGDG(18:3(9Z,12Z,15Z)/16:3(7Z,10Z,13Z)), prokaryotic [chloroplastMembrane] + [GL0201] DG(16:2(7Z,10Z)/16:3(7Z,10Z,13Z)) [chloroplastMembrane]
   Genes: SFR2
   KEGG R04472

134. galactolipid galactosyltransferase
   [GL0501] MGDG(16:2(7Z,10Z)/16:3(7Z,10Z,13Z)) [chloroplastMembrane] + [GL0501] MGDG(18:2(9Z,12Z)_18:3(9Z,12Z,15Z)) [chloroplastMembrane] + 0.033898 prot_Q93Y07 [chloroplast] -> [GL0501] DGDG(16:2(7Z,10Z)/16:3(7Z,10Z,13Z)) [chloroplastMembrane] + [GL0201] DG(18:2(9Z,12Z)_18:3(9Z,12Z,15Z)) [chloroplastMembrane]
   Genes: SFR2
   KEGG R04472

135. galactolipid galactosyltransferase
   [GL0501] MGDG(16:2(7Z,10Z)/16:3(7Z,10Z,13Z)) [chloroplastMembrane] + [GL0501] MGDG(18:3(9Z,12Z,15Z)/18:3(9Z,12Z,15Z)) [chloroplastMembrane] + 0.033898 prot_Q93Y07 [chloroplast] -> [GL0501] DGDG(16:2(7Z,10Z)/16:3(7Z,10Z,13Z)) [chloroplastMembrane] + [GL0201] DG(18:3(9Z,12Z,15Z)/18:3(9Z,12Z,15Z)) [chloroplastMembrane]
   Genes: SFR2
   KEGG R04472

136. galactolipid galactosyltransferase
   [GL0501] MGDG(18:1(9Z)/16:1(7Z)), prokaryotic [chloroplastMembrane] + [GL0501] MGDG(18:2(9Z,12Z)_18:3(9Z,12Z,15Z)) [chloroplastMembrane] + 0.033898 prot_Q93Y07 [chloroplast] -> [GL0501] DGDG(18:2(9Z,12Z)_18:3(9Z,12Z,15Z)) [chloroplastMembrane] + [GL0201] DG(18:1(9Z)/16:1(7Z)), prokaryotic [chloroplastMembrane]
   Genes: SFR2
   KEGG R04472

137. galactolipid galactosyltransferase
   [GL0501] MGDG(18:1(9Z)/16:1(7Z)), prokaryotic [chloroplastMembrane] + [GL0501] MGDG(18:3(9Z,12Z,15Z)/18:3(9Z,12Z,15Z)) [chloroplastMembrane] + 0.033898 prot_Q93Y07 [chloroplast] -> [GL0501] DGDG(18:3(9Z,12Z,15Z)/18:3(9Z,12Z,15Z)) [chloroplastMembrane] + [GL0201] DG(18:1(9Z)/16:1(7Z)), prokaryotic [chloroplastMembrane]
   Genes: SFR2
   KEGG R04472

138. galactolipid galactosyltransferase
   [GL0501] MGDG(18:1(9Z)/16:1(7Z)), prokaryotic [chloroplastMembrane] + [GL0501] MGDG(18:3(9Z,12Z,15Z)/16:2(7Z,10Z)), prokaryotic [chloroplastMembrane] + 0.033898 prot_Q93Y07 [chloroplast] -> [GL0501] DGDG(18:3(9Z,12Z,15Z)/16:2(7Z,10Z)), prokaryotic [chloroplastMembrane] + [GL0201] DG(18:1(9Z)/16:1(7Z)), prokaryotic [chloroplastMembrane]
   Genes: SFR2
   KEGG R04472

139. galactolipid galactosyltransferase
   [GL0501] MGDG(18:3(9Z,12Z,15Z)/16:3(7Z,10Z,13Z)), prokaryotic [chloroplastMembrane] + [GL0501] MGDG(18:1(9Z)/16:1(7Z)), prokaryotic [chloroplastMembrane] + 0.033898 prot_Q93Y07 [chloroplast] -> [GL0501] DGDG(18:3(9Z,12Z,15Z)/16:3(7Z,10Z,13Z)), prokaryotic [chloroplastMembrane] + [GL0201] DG(18:1(9Z)/16:1(7Z)), prokaryotic [chloroplastMembrane]
   Genes: SFR2
   KEGG R04472

140. galactolipid galactosyltransferase
   [GL0501] MGDG(18:2(9Z,12Z)/16:1(7Z)), prokaryotic [chloroplastMembrane] + [GL0501] MGDG(18:2(9Z,12Z)_18:3(9Z,12Z,15Z)) [chloroplastMembrane] + 0.033898 prot_Q93Y07 [chloroplast] -> [GL0501] DGDG(18:2(9Z,12Z)_18:3(9Z,12Z,15Z)) [chloroplastMembrane] + [GL0201] DG(18:2(9Z,12Z)/16:1(7Z)), prokaryotic [chloroplastMembrane]
   Genes: SFR2
   KEGG R04472

141. galactolipid galactosyltransferase
   [GL0501] MGDG(18:2(9Z,12Z)/16:1(7Z)), prokaryotic [chloroplastMembrane] + [GL0501] MGDG(18:3(9Z,12Z,15Z)/18:3(9Z,12Z,15Z)) [chloroplastMembrane] + 0.033898 prot_Q93Y07 [chloroplast] -> [GL0501] DGDG(18:3(9Z,12Z,15Z)/18:3(9Z,12Z,15Z)) [chloroplastMembrane] + [GL0201] DG(18:2(9Z,12Z)/16:1(7Z)), prokaryotic [chloroplastMembrane]
   Genes: SFR2
   KEGG R04472

142. galactolipid galactosyltransferase
   [GL0501] MGDG(18:2(9Z,12Z)/16:1(7Z)), prokaryotic [chloroplastMembrane] + [GL0501] MGDG(18:3(9Z,12Z,15Z)/16:2(7Z,10Z)), prokaryotic [chloroplastMembrane] + 0.033898 prot_Q93Y07 [chloroplast] -> [GL0501] DGDG(18:3(9Z,12Z,15Z)/16:2(7Z,10Z)), prokaryotic [chloroplastMembrane] + [GL0201] DG(18:2(9Z,12Z)/16:1(7Z)), prokaryotic [chloroplastMembrane]
   Genes: SFR2
   KEGG R04472

143. galactolipid galactosyltransferase
   [GL0501] MGDG(16:0/16:1(7Z)) [chloroplastMembrane] + [GL0501] MGDG(18:2(9Z,12Z)_18:3(9Z,12Z,15Z)) [chloroplastMembrane] + 0.033898 prot_Q93Y07 [chloroplast] -> [GL0501] DGDG(18:2(9Z,12Z)_18:3(9Z,12Z,15Z)) [chloroplastMembrane] + [GL0201] DG(16:1(7Z)_16:0) [chloroplastMembrane]
   Genes: SFR2
   KEGG R04472

144. galactolipid galactosyltransferase
   [GL0501] MGDG(18:3(9Z,12Z,15Z)/16:3(7Z,10Z,13Z)), prokaryotic [chloroplastMembrane] + [GL0501] MGDG(18:2(9Z,12Z)/16:1(7Z)), prokaryotic [chloroplastMembrane] + 0.033898 prot_Q93Y07 [chloroplast] -> [GL0501] DGDG(18:3(9Z,12Z,15Z)/16:3(7Z,10Z,13Z)), prokaryotic [chloroplastMembrane] + [GL0201] DG(18:2(9Z,12Z)/16:1(7Z)), prokaryotic [chloroplastMembrane]
   Genes: SFR2
   KEGG R04472

145. galactolipid galactosyltransferase
   [GL0501] MGDG(18:2(9Z,12Z)/16:1(7Z)), prokaryotic [chloroplastMembrane] + [GL0501] MGDG(18:2(9Z,12Z)_18:3(9Z,12Z,15Z)) [chloroplastMembrane] + 0.033898 prot_Q93Y07 [chloroplast] -> [GL0501] DGDG(18:2(9Z,12Z)/16:1(7Z)), prokaryotic [chloroplastMembrane] + [GL0201] DG(18:2(9Z,12Z)_18:3(9Z,12Z,15Z)) [chloroplastMembrane]
   Genes: SFR2
   KEGG R04472

146. galactolipid galactosyltransferase
   [GL0501] MGDG(18:2(9Z,12Z)/16:1(7Z)), prokaryotic [chloroplastMembrane] + [GL0501] MGDG(18:3(9Z,12Z,15Z)/18:3(9Z,12Z,15Z)) [chloroplastMembrane] + 0.033898 prot_Q93Y07 [chloroplast] -> [GL0501] DGDG(18:2(9Z,12Z)/16:1(7Z)), prokaryotic [chloroplastMembrane] + [GL0201] DG(18:3(9Z,12Z,15Z)/18:3(9Z,12Z,15Z)) [chloroplastMembrane]
   Genes: SFR2
   KEGG R04472

147. galactolipid galactosyltransferase
   [GL0501] MGDG(18:2(9Z,12Z)_18:3(9Z,12Z,15Z)) [chloroplastMembrane] + [GL0501] MGDG(16:0/18:3(9Z,12Z,15Z)), eukaryotic [chloroplastMembrane] + 0.033898 prot_Q93Y07 [chloroplast] -> [GL0501] DGDG(18:2(9Z,12Z)_18:3(9Z,12Z,15Z)) [chloroplastMembrane] + [GL0201] DG(16:0/18:3(9Z,12Z,15Z)), eukaryotic [chloroplastMembrane]
   Genes: SFR2
   KEGG R04472

148. galactolipid galactosyltransferase
   [GL0501] MGDG(18:3(9Z,12Z,15Z)/18:3(9Z,12Z,15Z)) [chloroplastMembrane] + [GL0501] MGDG(16:0/18:3(9Z,12Z,15Z)), eukaryotic [chloroplastMembrane] + 0.033898 prot_Q93Y07 [chloroplast] -> [GL0501] DGDG(18:3(9Z,12Z,15Z)/18:3(9Z,12Z,15Z)) [chloroplastMembrane] + [GL0201] DG(16:0/18:3(9Z,12Z,15Z)), eukaryotic [chloroplastMembrane]
   Genes: SFR2
   KEGG R04472

149. galactolipid galactosyltransferase
   [GL0501] MGDG(18:3(9Z,12Z,15Z)/16:2(7Z,10Z)), prokaryotic [chloroplastMembrane] + [GL0501] MGDG(16:0/18:3(9Z,12Z,15Z)), eukaryotic [chloroplastMembrane] + 0.033898 prot_Q93Y07 [chloroplast] -> [GL0501] DGDG(18:3(9Z,12Z,15Z)/16:2(7Z,10Z)), prokaryotic [chloroplastMembrane] + [GL0201] DG(16:0/18:3(9Z,12Z,15Z)), eukaryotic [chloroplastMembrane]
   Genes: SFR2
   KEGG R04472

150. galactolipid galactosyltransferase
   [GL0501] MGDG(18:3(9Z,12Z,15Z)/16:3(7Z,10Z,13Z)), prokaryotic [chloroplastMembrane] + [GL0501] MGDG(16:0/18:3(9Z,12Z,15Z)), eukaryotic [chloroplastMembrane] + 0.033898 prot_Q93Y07 [chloroplast] -> [GL0501] DGDG(18:3(9Z,12Z,15Z)/16:3(7Z,10Z,13Z)), prokaryotic [chloroplastMembrane] + [GL0201] DG(16:0/18:3(9Z,12Z,15Z)), eukaryotic [chloroplastMembrane]
   Genes: SFR2
   KEGG R04472

151. galactolipid galactosyltransferase
   [GL0501] MGDG(18:2(9Z,12Z)_18:3(9Z,12Z,15Z)) [chloroplastMembrane] + [GL0501] MGDG(18:1(9Z)/16:2(7Z,10Z)), prokaryotic [chloroplastMembrane] + 0.033898 prot_Q93Y07 [chloroplast] -> [GL0501] DGDG(18:2(9Z,12Z)_18:3(9Z,12Z,15Z)) [chloroplastMembrane] + [GL0201] DG(18:1(9Z)/16:2(7Z,10Z)), prokaryotic [chloroplastMembrane]
   Genes: SFR2
   KEGG R04472

152. galactolipid galactosyltransferase
   [GL0501] MGDG(18:3(9Z,12Z,15Z)/18:3(9Z,12Z,15Z)) [chloroplastMembrane] + [GL0501] MGDG(18:1(9Z)/16:2(7Z,10Z)), prokaryotic [chloroplastMembrane] + 0.033898 prot_Q93Y07 [chloroplast] -> [GL0501] DGDG(18:3(9Z,12Z,15Z)/18:3(9Z,12Z,15Z)) [chloroplastMembrane] + [GL0201] DG(18:1(9Z)/16:2(7Z,10Z)), prokaryotic [chloroplastMembrane]
   Genes: SFR2
   KEGG R04472

153. galactolipid galactosyltransferase
   [GL0501] MGDG(18:3(9Z,12Z,15Z)/16:2(7Z,10Z)), prokaryotic [chloroplastMembrane] + [GL0501] MGDG(18:1(9Z)/16:2(7Z,10Z)), prokaryotic [chloroplastMembrane] + 0.033898 prot_Q93Y07 [chloroplast] -> [GL0501] DGDG(18:3(9Z,12Z,15Z)/16:2(7Z,10Z)), prokaryotic [chloroplastMembrane] + [GL0201] DG(18:1(9Z)/16:2(7Z,10Z)), prokaryotic [chloroplastMembrane]
   Genes: SFR2
   KEGG R04472

154. galactolipid galactosyltransferase
   [GL0501] MGDG(16:0/16:1(7Z)) [chloroplastMembrane] + [GL0501] MGDG(18:3(9Z,12Z,15Z)/18:3(9Z,12Z,15Z)) [chloroplastMembrane] + 0.033898 prot_Q93Y07 [chloroplast] -> [GL0501] DGDG(18:3(9Z,12Z,15Z)/18:3(9Z,12Z,15Z)) [chloroplastMembrane] + [GL0201] DG(16:1(7Z)_16:0) [chloroplastMembrane]
   Genes: SFR2
   KEGG R04472

155. galactolipid galactosyltransferase
   [GL0501] MGDG(18:3(9Z,12Z,15Z)/16:3(7Z,10Z,13Z)), prokaryotic [chloroplastMembrane] + [GL0501] MGDG(18:1(9Z)/16:2(7Z,10Z)), prokaryotic [chloroplastMembrane] + 0.033898 prot_Q93Y07 [chloroplast] -> [GL0501] DGDG(18:3(9Z,12Z,15Z)/16:3(7Z,10Z,13Z)), prokaryotic [chloroplastMembrane] + [GL0201] DG(18:1(9Z)/16:2(7Z,10Z)), prokaryotic [chloroplastMembrane]
   Genes: SFR2
   KEGG R04472

156. galactolipid galactosyltransferase
   [GL0501] MGDG(18:2(9Z,12Z)_18:3(9Z,12Z,15Z)) [chloroplastMembrane] + [GL0501] MGDG(18:1(9Z)/16:2(7Z,10Z)), prokaryotic [chloroplastMembrane] + 0.033898 prot_Q93Y07 [chloroplast] -> [GL0501] DGDG(18:1(9Z)/16:2(7Z,10Z)), prokaryotic [chloroplastMembrane] + [GL0201] DG(18:2(9Z,12Z)_18:3(9Z,12Z,15Z)) [chloroplastMembrane]
   Genes: SFR2
   KEGG R04472

157. galactolipid galactosyltransferase
   [GL0501] MGDG(18:3(9Z,12Z,15Z)/18:3(9Z,12Z,15Z)) [chloroplastMembrane] + [GL0501] MGDG(18:1(9Z)/16:2(7Z,10Z)), prokaryotic [chloroplastMembrane] + 0.033898 prot_Q93Y07 [chloroplast] -> [GL0501] DGDG(18:1(9Z)/16:2(7Z,10Z)), prokaryotic [chloroplastMembrane] + [GL0201] DG(18:3(9Z,12Z,15Z)/18:3(9Z,12Z,15Z)) [chloroplastMembrane]
   Genes: SFR2
   KEGG R04472

158. galactolipid galactosyltransferase
   [GL0501] MGDG(18:2(9Z,12Z)/16:2(7Z,10Z)), prokaryotic [chloroplastMembrane] + [GL0501] MGDG(18:2(9Z,12Z)_18:3(9Z,12Z,15Z)) [chloroplastMembrane] + 0.033898 prot_Q93Y07 [chloroplast] -> [GL0501] DGDG(18:2(9Z,12Z)_18:3(9Z,12Z,15Z)) [chloroplastMembrane] + [GL0201] DG(18:2(9Z,12Z)/16:2(7Z,10Z)), prokaryotic [chloroplastMembrane]
   Genes: SFR2
   KEGG R04472

159. galactolipid galactosyltransferase
   [GL0501] MGDG(18:2(9Z,12Z)/16:2(7Z,10Z)), prokaryotic [chloroplastMembrane] + [GL0501] MGDG(18:3(9Z,12Z,15Z)/18:3(9Z,12Z,15Z)) [chloroplastMembrane] + 0.033898 prot_Q93Y07 [chloroplast] -> [GL0501] DGDG(18:3(9Z,12Z,15Z)/18:3(9Z,12Z,15Z)) [chloroplastMembrane] + [GL0201] DG(18:2(9Z,12Z)/16:2(7Z,10Z)), prokaryotic [chloroplastMembrane]
   Genes: SFR2
   KEGG R04472

160. galactolipid galactosyltransferase
   [GL0501] MGDG(18:2(9Z,12Z)/16:2(7Z,10Z)), prokaryotic [chloroplastMembrane] + [GL0501] MGDG(18:3(9Z,12Z,15Z)/16:2(7Z,10Z)), prokaryotic [chloroplastMembrane] + 0.033898 prot_Q93Y07 [chloroplast] -> [GL0501] DGDG(18:3(9Z,12Z,15Z)/16:2(7Z,10Z)), prokaryotic [chloroplastMembrane] + [GL0201] DG(18:2(9Z,12Z)/16:2(7Z,10Z)), prokaryotic [chloroplastMembrane]
   Genes: SFR2
   KEGG R04472

161. galactolipid galactosyltransferase
   [GL0501] MGDG(18:2(9Z,12Z)/16:2(7Z,10Z)), prokaryotic [chloroplastMembrane] + [GL0501] MGDG(18:3(9Z,12Z,15Z)/16:3(7Z,10Z,13Z)), prokaryotic [chloroplastMembrane] + 0.033898 prot_Q93Y07 [chloroplast] -> [GL0501] DGDG(18:3(9Z,12Z,15Z)/16:3(7Z,10Z,13Z)), prokaryotic [chloroplastMembrane] + [GL0201] DG(18:2(9Z,12Z)/16:2(7Z,10Z)), prokaryotic [chloroplastMembrane]
   Genes: SFR2
   KEGG R04472

162. galactolipid galactosyltransferase
   [GL0501] MGDG(18:2(9Z,12Z)/16:2(7Z,10Z)), prokaryotic [chloroplastMembrane] + [GL0501] MGDG(18:2(9Z,12Z)_18:3(9Z,12Z,15Z)) [chloroplastMembrane] + 0.033898 prot_Q93Y07 [chloroplast] -> [GL0501] DGDG(18:2(9Z,12Z)/16:2(7Z,10Z)), prokaryotic [chloroplastMembrane] + [GL0201] DG(18:2(9Z,12Z)_18:3(9Z,12Z,15Z)) [chloroplastMembrane]
   Genes: SFR2
   KEGG R04472

163. galactolipid galactosyltransferase
   [GL0501] MGDG(18:2(9Z,12Z)/16:2(7Z,10Z)), prokaryotic [chloroplastMembrane] + [GL0501] MGDG(18:3(9Z,12Z,15Z)/18:3(9Z,12Z,15Z)) [chloroplastMembrane] + 0.033898 prot_Q93Y07 [chloroplast] -> [GL0501] DGDG(18:2(9Z,12Z)/16:2(7Z,10Z)), prokaryotic [chloroplastMembrane] + [GL0201] DG(18:3(9Z,12Z,15Z)/18:3(9Z,12Z,15Z)) [chloroplastMembrane]
   Genes: SFR2
   KEGG R04472

164. galactolipid galactosyltransferase
   [GL0501] MGDG(18:2(9Z,12Z)/16:3(7Z,10Z,13Z)), prokaryotic [chloroplastMembrane] + [GL0501] MGDG(18:2(9Z,12Z)_18:3(9Z,12Z,15Z)) [chloroplastMembrane] + 0.033898 prot_Q93Y07 [chloroplast] -> [GL0501] DGDG(18:2(9Z,12Z)_18:3(9Z,12Z,15Z)) [chloroplastMembrane] + [GL0201] DG(18:2(9Z,12Z)/16:3(7Z,10Z,13Z)), prokaryotic [chloroplastMembrane]
   Genes: SFR2
   KEGG R04472

165. galactolipid galactosyltransferase
   [GL0501] MGDG(16:0/16:1(7Z)) [chloroplastMembrane] + [GL0501] MGDG(18:3(9Z,12Z,15Z)/16:2(7Z,10Z)), prokaryotic [chloroplastMembrane] + 0.033898 prot_Q93Y07 [chloroplast] -> [GL0501] DGDG(18:3(9Z,12Z,15Z)/16:2(7Z,10Z)), prokaryotic [chloroplastMembrane] + [GL0201] DG(16:1(7Z)_16:0) [chloroplastMembrane]
   Genes: SFR2
   KEGG R04472

166. galactolipid galactosyltransferase
   [GL0501] MGDG(18:2(9Z,12Z)/16:3(7Z,10Z,13Z)), prokaryotic [chloroplastMembrane] + [GL0501] MGDG(18:3(9Z,12Z,15Z)/18:3(9Z,12Z,15Z)) [chloroplastMembrane] + 0.033898 prot_Q93Y07 [chloroplast] -> [GL0501] DGDG(18:3(9Z,12Z,15Z)/18:3(9Z,12Z,15Z)) [chloroplastMembrane] + [GL0201] DG(18:2(9Z,12Z)/16:3(7Z,10Z,13Z)), prokaryotic [chloroplastMembrane]
   Genes: SFR2
   KEGG R04472

167. galactolipid galactosyltransferase
   [GL0501] MGDG(18:2(9Z,12Z)/16:3(7Z,10Z,13Z)), prokaryotic [chloroplastMembrane] + [GL0501] MGDG(18:3(9Z,12Z,15Z)/16:2(7Z,10Z)), prokaryotic [chloroplastMembrane] + 0.033898 prot_Q93Y07 [chloroplast] -> [GL0501] DGDG(18:3(9Z,12Z,15Z)/16:2(7Z,10Z)), prokaryotic [chloroplastMembrane] + [GL0201] DG(18:2(9Z,12Z)/16:3(7Z,10Z,13Z)), prokaryotic [chloroplastMembrane]
   Genes: SFR2
   KEGG R04472

168. galactolipid galactosyltransferase
   [GL0501] MGDG(18:2(9Z,12Z)/16:3(7Z,10Z,13Z)), prokaryotic [chloroplastMembrane] + [GL0501] MGDG(18:3(9Z,12Z,15Z)/16:3(7Z,10Z,13Z)), prokaryotic [chloroplastMembrane] + 0.033898 prot_Q93Y07 [chloroplast] -> [GL0501] DGDG(18:3(9Z,12Z,15Z)/16:3(7Z,10Z,13Z)), prokaryotic [chloroplastMembrane] + [GL0201] DG(18:2(9Z,12Z)/16:3(7Z,10Z,13Z)), prokaryotic [chloroplastMembrane]
   Genes: SFR2
   KEGG R04472

169. galactolipid galactosyltransferase
   [GL0501] MGDG(18:2(9Z,12Z)/16:3(7Z,10Z,13Z)), prokaryotic [chloroplastMembrane] + [GL0501] MGDG(18:2(9Z,12Z)_18:3(9Z,12Z,15Z)) [chloroplastMembrane] + 0.033898 prot_Q93Y07 [chloroplast] -> [GL0501] DGDG(18:2(9Z,12Z)/16:3(7Z,10Z,13Z)), prokaryotic [chloroplastMembrane] + [GL0201] DG(18:2(9Z,12Z)_18:3(9Z,12Z,15Z)) [chloroplastMembrane]
   Genes: SFR2
   KEGG R04472

170. galactolipid galactosyltransferase
   [GL0501] MGDG(18:2(9Z,12Z)/16:3(7Z,10Z,13Z)), prokaryotic [chloroplastMembrane] + [GL0501] MGDG(18:3(9Z,12Z,15Z)/18:3(9Z,12Z,15Z)) [chloroplastMembrane] + 0.033898 prot_Q93Y07 [chloroplast] -> [GL0501] DGDG(18:2(9Z,12Z)/16:3(7Z,10Z,13Z)), prokaryotic [chloroplastMembrane] + [GL0201] DG(18:3(9Z,12Z,15Z)/18:3(9Z,12Z,15Z)) [chloroplastMembrane]
   Genes: SFR2
   KEGG R04472

171. galactolipid galactosyltransferase
   [GL0501] MGDG(18:3(9Z,12Z,15Z)/16:2(7Z,10Z)), prokaryotic [chloroplastMembrane] + [GL0501] MGDG(18:2(9Z,12Z)_18:3(9Z,12Z,15Z)) [chloroplastMembrane] + 0.033898 prot_Q93Y07 [chloroplast] -> [GL0501] DGDG(18:2(9Z,12Z)_18:3(9Z,12Z,15Z)) [chloroplastMembrane] + [GL0201] DG(18:3(9Z,12Z,15Z)/16:2(7Z,10Z)), prokaryotic [chloroplastMembrane]
   Genes: SFR2
   KEGG R04472

172. galactolipid galactosyltransferase
   [GL0501] MGDG(18:3(9Z,12Z,15Z)/16:2(7Z,10Z)), prokaryotic [chloroplastMembrane] + [GL0501] MGDG(18:3(9Z,12Z,15Z)/18:3(9Z,12Z,15Z)) [chloroplastMembrane] + 0.033898 prot_Q93Y07 [chloroplast] -> [GL0501] DGDG(18:3(9Z,12Z,15Z)/18:3(9Z,12Z,15Z)) [chloroplastMembrane] + [GL0201] DG(18:3(9Z,12Z,15Z)/16:2(7Z,10Z)), prokaryotic [chloroplastMembrane]
   Genes: SFR2
   KEGG R04472

173. galactolipid galactosyltransferase
   [GL0501] MGDG(18:3(9Z,12Z,15Z)/16:3(7Z,10Z,13Z)), prokaryotic [chloroplastMembrane] + [GL0501] MGDG(18:3(9Z,12Z,15Z)/16:2(7Z,10Z)), prokaryotic [chloroplastMembrane] + 0.033898 prot_Q93Y07 [chloroplast] -> [GL0501] DGDG(18:3(9Z,12Z,15Z)/16:3(7Z,10Z,13Z)), prokaryotic [chloroplastMembrane] + [GL0201] DG(18:3(9Z,12Z,15Z)/16:2(7Z,10Z)), prokaryotic [chloroplastMembrane]
   Genes: SFR2
   KEGG R04472

174. galactolipid galactosyltransferase
   [GL0501] MGDG(18:3(9Z,12Z,15Z)/16:2(7Z,10Z)), prokaryotic [chloroplastMembrane] + [GL0501] MGDG(18:2(9Z,12Z)_18:3(9Z,12Z,15Z)) [chloroplastMembrane] + 0.033898 prot_Q93Y07 [chloroplast] -> [GL0501] DGDG(18:3(9Z,12Z,15Z)/16:2(7Z,10Z)), prokaryotic [chloroplastMembrane] + [GL0201] DG(18:2(9Z,12Z)_18:3(9Z,12Z,15Z)) [chloroplastMembrane]
   Genes: SFR2
   KEGG R04472

175. galactolipid galactosyltransferase
   [GL0501] MGDG(18:3(9Z,12Z,15Z)/16:2(7Z,10Z)), prokaryotic [chloroplastMembrane] + [GL0501] MGDG(18:3(9Z,12Z,15Z)/18:3(9Z,12Z,15Z)) [chloroplastMembrane] + 0.033898 prot_Q93Y07 [chloroplast] -> [GL0501] DGDG(18:3(9Z,12Z,15Z)/16:2(7Z,10Z)), prokaryotic [chloroplastMembrane] + [GL0201] DG(18:3(9Z,12Z,15Z)/18:3(9Z,12Z,15Z)) [chloroplastMembrane]
   Genes: SFR2
   KEGG R04472

176. galactolipid galactosyltransferase
   [GL0501] MGDG(18:3(9Z,12Z,15Z)/16:3(7Z,10Z,13Z)), prokaryotic [chloroplastMembrane] + [GL0501] MGDG(16:0/16:1(7Z)) [chloroplastMembrane] + 0.033898 prot_Q93Y07 [chloroplast] -> [GL0501] DGDG(18:3(9Z,12Z,15Z)/16:3(7Z,10Z,13Z)), prokaryotic [chloroplastMembrane] + [GL0201] DG(16:1(7Z)_16:0) [chloroplastMembrane]
   Genes: SFR2
   KEGG R04472

177. galactolipid galactosyltransferase
   [GL0501] MGDG(18:3(9Z,12Z,15Z)/16:3(7Z,10Z,13Z)), prokaryotic [chloroplastMembrane] + [GL0501] MGDG(18:2(9Z,12Z)_18:3(9Z,12Z,15Z)) [chloroplastMembrane] + 0.033898 prot_Q93Y07 [chloroplast] -> [GL0501] DGDG(18:2(9Z,12Z)_18:3(9Z,12Z,15Z)) [chloroplastMembrane] + [GL0201] DG(18:3(9Z,12Z,15Z)/16:3(7Z,10Z,13Z)), prokaryotic [chloroplastMembrane]
   Genes: SFR2
   KEGG R04472

178. galactolipid galactosyltransferase
   [GL0501] MGDG(18:3(9Z,12Z,15Z)/16:3(7Z,10Z,13Z)), prokaryotic [chloroplastMembrane] + [GL0501] MGDG(18:3(9Z,12Z,15Z)/18:3(9Z,12Z,15Z)) [chloroplastMembrane] + 0.033898 prot_Q93Y07 [chloroplast] -> [GL0501] DGDG(18:3(9Z,12Z,15Z)/18:3(9Z,12Z,15Z)) [chloroplastMembrane] + [GL0201] DG(18:3(9Z,12Z,15Z)/16:3(7Z,10Z,13Z)), prokaryotic [chloroplastMembrane]
   Genes: SFR2
   KEGG R04472

179. galactolipid galactosyltransferase
   [GL0501] MGDG(18:3(9Z,12Z,15Z)/16:3(7Z,10Z,13Z)), prokaryotic [chloroplastMembrane] + [GL0501] MGDG(18:3(9Z,12Z,15Z)/16:2(7Z,10Z)), prokaryotic [chloroplastMembrane] + 0.033898 prot_Q93Y07 [chloroplast] -> [GL0501] DGDG(18:3(9Z,12Z,15Z)/16:2(7Z,10Z)), prokaryotic [chloroplastMembrane] + [GL0201] DG(18:3(9Z,12Z,15Z)/16:3(7Z,10Z,13Z)), prokaryotic [chloroplastMembrane]
   Genes: SFR2
   KEGG R04472

180. galactolipid galactosyltransferase
   [GL0501] MGDG(18:3(9Z,12Z,15Z)/16:3(7Z,10Z,13Z)), prokaryotic [chloroplastMembrane] + [GL0501] MGDG(18:2(9Z,12Z)_18:3(9Z,12Z,15Z)) [chloroplastMembrane] + 0.033898 prot_Q93Y07 [chloroplast] -> [GL0501] DGDG(18:3(9Z,12Z,15Z)/16:3(7Z,10Z,13Z)), prokaryotic [chloroplastMembrane] + [GL0201] DG(18:2(9Z,12Z)_18:3(9Z,12Z,15Z)) [chloroplastMembrane]
   Genes: SFR2
   KEGG R04472

181. galactolipid galactosyltransferase
   [GL0501] MGDG(18:3(9Z,12Z,15Z)/16:3(7Z,10Z,13Z)), prokaryotic [chloroplastMembrane] + [GL0501] MGDG(18:3(9Z,12Z,15Z)/18:3(9Z,12Z,15Z)) [chloroplastMembrane] + 0.033898 prot_Q93Y07 [chloroplast] -> [GL0501] DGDG(18:3(9Z,12Z,15Z)/16:3(7Z,10Z,13Z)), prokaryotic [chloroplastMembrane] + [GL0201] DG(18:3(9Z,12Z,15Z)/18:3(9Z,12Z,15Z)) [chloroplastMembrane]
   Genes: SFR2
   KEGG R04472

182. galactolipid galactosyltransferase
   [GL0501] MGDG(16:1(7Z)/16:1(7Z)) [chloroplastMembrane] + [GL0501] MGDG(18:2(9Z,12Z)_18:3(9Z,12Z,15Z)) [chloroplastMembrane] + 0.033898 prot_Q93Y07 [chloroplast] -> [GL0501] DGDG(18:2(9Z,12Z)_18:3(9Z,12Z,15Z)) [chloroplastMembrane] + [GL0201] DG(16:1(7Z)/16:1(7Z)) [chloroplastMembrane]
   Genes: SFR2
   KEGG R04472

183. ATP:glycerol 3-phosphotransferase
   ATP + 0.306794 prot_standard + Glycerol -> H+ + ADP + sn-Glycerol 3-phosphate  (chloroplast)
   KEGG R00847
   Note: Evidence and GPR from Uniprot or BRENDA

184. ATP:glycerol 3-phosphotransferase (reversible)
   H+ + ADP + sn-Glycerol 3-phosphate + 0.306794 prot_standard -> ATP + Glycerol  (chloroplast)
   KEGG R00847
   Note: Evidence and GPR from Uniprot or BRENDA

185. glycerol:NAD+ oxidoreductase
   NAD+ + 0.306794 prot_standard + Glycerol -> H+ + NADH + D-Glyceraldehyde  (chloroplast)
   KEGG R01036
   Note: Evidence and GPR from Uniprot or BRENDA

186. D-glyceraldehyde:NAD+ oxidoreductase
   H2O + NAD+ + 0.933783 prot_Q8W033 + D-Glyceraldehyde -> 2 H+ + Glycerate + NADH  (chloroplast)
   Genes: ALDH3I1
   KEGG R01752
   Note: Imported from aragem model, gpr from Uniprot

187. glycerol:NADP+ oxidoreductase
   NADP+ + 0.306794 prot_standard + Glycerol -> H+ + NADPH + D-Glyceraldehyde  (chloroplast)
   KEGG R01041
   Note: Evidence and GPR from Uniprot or BRENDA